KBase model GCF_000184435.1: genome-scale metabolic model of Mycolicibacterium gilvum Spyr1

The model has 1254 reactions, 1131 metabolites and 1008 genes. Metabolites by compartment: cytosol 1038, extracellular space 93.
The model file names no subsystems; reactions are grouped by the subsystem or pathway that their identifiers have in BiGG, VMH, KEGG or MetaCyc, so a group may be only a fragment of its pathway.

Subsystems (reactions, genes):
- Reactions with no subsystem: 260, 289
- Glycerophospholipid metabolism: 98, 19
- Exchange and demand reactions: 96, 0
- Transport: 60, 60
- Purine metabolism: 52, 56
- Fatty acid biosynthesis: 36, 71
- Porphyrin and chlorophyll metabolism: 33, 23
- Transport, Inner Membrane: 33, 34
- Pyrimidine metabolism: 32, 34
- Glycine, serine and threonine metabolism: 23, 35
- Arginine and proline metabolism: 21, 29
- Phenylalanine, tyrosine and tryptophan biosynthesis: 19, 18
- Glycolysis / Gluconeogenesis: 18, 42
- Fatty acid elongation: 17, 43
- Valine, leucine and isoleucine degradation: 17, 57
- Ubiquinone and other terpenoid-quinone biosynthesis: 17, 13
- Alanine, aspartate and glutamate metabolism: 16, 27
- Pentose phosphate pathway: 16, 17
- Folate biosynthesis: 13, 9
- Terpenoid backbone biosynthesis: 13, 12
- Oxidative Phosphorylation: 12, 28
- Nicotinate and nicotinamide metabolism: 12, 12
- Pyruvate metabolism: 11, 12
- Phenylalanine metabolism: 11, 10
- Citrate cycle (TCA cycle): 11, 9
- Pantothenate and CoA biosynthesis: 11, 12
- Histidine metabolism: 11, 27
- Cysteine and methionine metabolism: 11, 15
- Starch and sucrose metabolism: 10, 11
- Glyoxylate and dicarboxylate metabolism: 10, 27
- Benzoate degradation: 9, 15
- Riboflavin metabolism: 9, 6
- Propanoate metabolism: 9, 10
- Valine, leucine and isoleucine biosynthesis: 9, 8
- Inorganic Ion Transport and Metabolism: 8, 25
- Lysine biosynthesis: 8, 5
- Amino sugar and nucleotide sugar metabolism: 8, 8
- Cofactor and Prosthetic Group Biosynthesis: 7, 12
- Peptidoglycan biosynthesis: 7, 6
- One carbon pool by folate: 7, 5
- Nitrogen metabolism: 7, 9
- Inositol phosphate metabolism: 7, 6
- Fatty Acid Degradation: 7, 66
- Streptomycin biosynthesis: 6, 10
- beta-Alanine metabolism: 6, 42
- Vitamin B6 metabolism: 6, 8
- Thiamine metabolism: 6, 5
- Tyrosine metabolism: 5, 4
- Fructose and mannose metabolism: 5, 9
- Synthesis and degradation of ketone bodies: 4, 6
- Biotin metabolism: 4, 4
- Carotenoid biosynthesis: 3, 1
- Pentose and glucuronate interconversions: 3, 4
- Methane metabolism: 3, 4
- Taurine and hypotaurine metabolism: 3, 3
- Carbon fixation in photosynthetic organisms: 3, 5
- Sulfur metabolism: 3, 2
- Galactose metabolism: 3, 7
- Citric Acid Cycle: 3, 9
- D-Glutamine and D-glutamate metabolism: 3, 3
- Glutathione metabolism: 3, 10
- Glycerolipid metabolism: 3, 24
- Biosynthesis of siderophore group nonribosomal peptides: 2, 3
- Cysteine Metabolism: 2, 4
- Alternate Carbon Metabolism: 2, 3
- Transport, extracellular: 2, 1
- Transport, Vacuolar: 2, 1
- catechol degradation to beta-ketoadipate: 2, 2
- Aminobenzoate degradation: 2, 2
- Transport, Outer Membrane Porin: 2, 4
- superpathway of chorismate metabolism: 2, 1
- Lysine degradation: 2, 26
- adenosylcobalamin biosynthesis II (aerobic): 2, 2
- D-Alanine metabolism: 2, 1
- aerobic respiration I (cytochrome c): 2, 12
- long-chain fatty acid activation: 2, 38
- Valine, leucine, and isoleucine metabolism: 2, 5
- (aminomethyl)phosphonate degradation: 1, 1
- Methionine Metabolism: 1, 1
- Purine and Pyrimidine Biosynthesis: 1, 1
- Cyanoamino acid metabolism: 1, 2
- Vitamin B12 metabolism: 1, 1
- Teichoic acid biosynthesis: 1, 1
- superpathway of phospholipid biosynthesis I (bacteria): 1, 1
- Peptidoglycan Metabolism: 1, 3
- Naphthalene degradation: 1, 1
- L-idonate degradation: 1, 1
- superoxide radicals degradation: 1, 2
- choline-O-sulfate degradation: 1, 1
- TCA cycle VII (acetate-producers): 1, 1
- Oxidoreduction of electron transfer metabolites: 1, 15
- rubber biosynthesis: 1, 1
- Alanine and Aspartate Metabolism: 1, 1
- Lipids: 1, 19
- formaldehyde oxidation II (glutathione-dependent): 1, 1
- heterolactic fermentation: 1, 2
- ATP biosynthesis: 1, 6
- Butanoate metabolism: 1, 40
- ophiobolin F biosynthesis: 1, 1
- enterobacterial common antigen biosynthesis: 1, 1
- Quinone Biosynthesis: 1, 1
- pyruvate fermentation to hexanol (engineered): 1, 19
- L-valine degradation I: 1, 1
- Central Metabolism: 1, 2
- Carbon fixation pathways in prokaryotes: 1, 8
- superpathway of cytosolic glycolysis (plants), pyruvate dehydrogenase and TCA cycle: 1, 1
- Channel-type facilitator: 1, 3
- Styrene degradation: 1, 1
- trehalose biosynthesis I: 1, 1
- Inositol Metabolism: 1, 1
- Nucleotide Metabolism: 1, 1
- arsenic detoxification (mammals): 1, 1
- superpathway of histidine, purine, and pyrimidine biosynthesis: 1, 1
- Tryptophan metabolism: 1, 1
- Respiration: 1, 2
- sedoheptulose bisphosphate bypass: 1, 1
- Alternate Carbon: 1, 1
- superpathway of purine nucleotides de novo biosynthesis II: 1, 2
- pentose phosphate pathway (oxidative branch) I: 1, 2
- Fatty acid activation: 1, 38
- L-lysine biosynthesis I: 1, 0
- Fatty acid synthesis: 1, 0
- poly(ribitol phosphate) wall teichoic acid biosynthesis I (B. subtilis): 1, 0
- Threonine and Lysine Metabolism: 1, 0

Biomass reaction GramPositiveBiomass auto biomass: 41.2914 ATP + 0.00793966 NAD + 0.00793966 NADP + 0.00793966 CoA + 0.00793966 FAD + 0.00793966 Pyridoxal phosphate + 0.00793966 S-Adenosyl-L-methionine + 0.261005 L-Glutamate + 0.00793966 Heme + 0.00793966 Mn2+ + 0.409331 Glycine + 0.00793966 Zn2+ + 0.267561 L-Alanine + 0.0424026 GTP + 0.323695 L-Lysine + 0.148326 L-Aspartate + 0.00793966 GSH + 0.00793966 Sulfate + 0.193398 L-Arginine + 0.0261242 CTP + 0.261005 L-Glutamine + 0.216753 L-Serine + 0.00793966 TPP + 0.00793966 Cu2+ + 0.113498 L-Methionine + 0.0282247 UTP + 0.00793966 Ca2+ + 0.0544956 L-Tryptophan + 0.176189 L-Phenylalanine + 41.257 H+ + 0.11104 L-Tyrosine + 0.056954 L-Cysteine + 0.00793966 Tetrahydrofolate + 0.00793966 Cl- + 0.34746 L-Leucine + 0.00865164 dATP + 0.00793966 Putrescine + 0.0819482 L-Histidine + 0.161028 L-Proline + 0.148326 L-Asparagine + 0.00793966 Co2+ + 0.307716 L-Valine + 0.186842 L-Threonine + 0.00793966 Calomide + 0.00793966 10-Formyltetrahydrofolate + 0.00793966 K+ + 0.00793966 Riboflavin + 0.0182168 dGTP + 0.00793966 Mg + 0.00793966 Spermidine + 0.270429 L-Isoleucine + 0.00793966 5-Methyltetrahydrofolate + 0.0182168 dCTP + 0.00865164 TTP + 0.00793966 Siroheme + 0.00180606 Bactoprenyl diphosphate + 0.00793966 Fe2+ + 0.00793966 fe3 + 0.00180606 tcam + 0.00793966 ACP + 0.00793966 2-Demethylmenaquinone 8 + 0.00793966 Menaquinone 8 + 0.00858713 phosphatidylethanolamine dioctadecanoyl + 0.00858713 Phosphatidylglycerol dioctadecanoyl + 0.00793966 Ubiquinone-8 + 0.00180606 Peptidoglycan polymer (n subunits) + 0.00180606 glycerol teichoic acid (n=45), linked, unsubstituted + 0.00180606 glycerol teichoic acid (n=45), linked, D-ala substituted + 0.00180606 glycerol teichoic acid (n=45), linked, glucose substituted + 0.00858713 Diisoheptadecanoylphosphatidylethanolamine + 0.00858713 Dianteisoheptadecanoylphosphatidylethanolamine + 0.00858713 Diisoheptadecanoylphosphatidylglycerol + 0.00858713 Dianteisoheptadecanoylphosphatidylglycerol + 0.00180606 Stearoyllipoteichoic acid (n=24), linked, unsubstituted + 0.00180606 Isoheptadecanoyllipoteichoic acid (n=24), linked, unsubstituted + 0.00180606 Anteisoheptadecanoyllipoteichoic acid (n=24), linked, unsubstituted + 0.00180606 Stearoyllipoteichoic acid (n=24), linked, glucose substituted + 0.00180606 Isoheptadecanoyllipoteichoic acid (n=24), linked, glucose substituted + 0.00180606 Anteisoheptadecanoyllipoteichoic acid (n=24), linked, glucose substituted + 0.00180606 Stearoyllipoteichoic acid (n=24), linked, N-acetyl-D-glucosamine + 0.00180606 Isoheptadecanoyllipoteichoic acid (n=24), linked, N-acetyl-D-glucosamine + 0.00180606 Anteisoheptadecanoyllipoteichoic acid (n=24), linked, N-acetyl-D-glucosamine + 0.00180606 Stearoyllipoteichoic acid (n=24), linked, D-alanine substituted + 0.00180606 Isoheptadecanoyllipoteichoic acid (n=24), linked, D-alanine substituted + 0.00180606 Anteisoheptadecanoyllipoteichoic acid (n=24), linked, D-alanine substituted + 0.00858713 Stearoylcardiolipin (B. subtilis) + 0.00858713 Isoheptadecanoylcardiolipin (B. subtilis) + 0.00858713 Anteisoheptadecanoylcardiolipin (B. subtilis) + Protein biosynthesis + DNA replication + RNA transcription => 45.354 H2O + 41.257 ADP + 41.2491 Phosphate + 0.184883 PPi + 0.00793966 Dimethylbenzimidazole + 0.00793966 Cobinamide + Biomass + 0.00793966 apo-ACP + 0.00722423 Peptidoglycan polymer (n-1 subunits)